Teichoic and lipoteichoic acids biosynthesis|Methicillin resistance in Staphylococci|Teichuronic acid biosynthesis in an organism or community that the file does not name
Subsystem of MEint2729Balanced (celawson87/reverseEcology), a genome-scale metabolic model of an organism or community that the file does not name. It holds 10 reactions and 1 gene.

- Myristoyllipoteichoic acid (n=24), linked, unsubstituted + 24 UDP-N-acetylglucosamine ⇌ 24 UDP + Myristoyllipoteichoic acid (n=24), linked, N-acetyl-D-glucosamine in the cytoplasm. myristoyl-lipoteichoic acid synthesis (n=24), linked, N-acetylglucosamine substituted (EC 2.7.8.-), encoded by kb|g.236111.CDS.72.
- 24 UDP-N-acetylglucosamine + Anteisoheptadecanoyllipoteichoic acid (n=24), linked, unsubstituted ⇌ 24 UDP + Anteisoheptadecanoyllipoteichoic acid (n=24), linked, N-acetyl-D-glucosamine in the cytoplasm. anteisoheptadecanoyl-lipoteichoic acid synthesis (n=24), linked, N-acetylglucosamine substituted (EC 2.7.8.-), encoded by kb|g.236111.CDS.72.
- 24 UDP-N-acetylglucosamine + Isohexadecanoyllipoteichoic acid (n=24), linked, unsubstituted ⇌ 24 UDP + Isohexadecanoyllipoteichoic acid (n=24), linked, N-acetyl-D-glucosamine in the cytoplasm. isohexadecanoyl-lipoteichoic acid synthesis (n=24), linked, N-acetylglucosamine substituted (EC 2.7.8.-), encoded by kb|g.236111.CDS.72.
- 24 UDP-N-acetylglucosamine + Stearoyllipoteichoic acid (n=24), linked, unsubstituted ⇌ 24 UDP + Stearoyllipoteichoic acid (n=24), linked, N-acetyl-D-glucosamine in the cytoplasm. stearoyl-lipoteichoic acid synthesis (n=24), linked, N-acetylglucosamine substituted (EC 2.7.8.-), encoded by kb|g.236111.CDS.72.
- 24 UDP-N-acetylglucosamine + Palmitoyllipoteichoic acid (n=24), linked, unsubstituted ⇌ 24 UDP + Palmitoyllipoteichoic acid (n=24), linked, N-acetyl-D-glucosamine in the cytoplasm. palmitoyl-lipoteichoic acid synthesis (n=24), linked, N-acetylglucosamine substituted (EC 2.7.8.-), encoded by kb|g.236111.CDS.72.
- 24 UDP-N-acetylglucosamine + Isotetradecanoyllipoteichoic acid (n=24), linked, unsubstituted ⇌ 24 UDP + Isotetradecanoyllipoteichoic acid (n=24), linked, N-acetyl-D-glucosamine in the cytoplasm. isotetradecanoyl-lipoteichoic acid synthesis (n=24), linked, N-acetylglucosamine substituted (EC 2.7.8.-), encoded by kb|g.236111.CDS.72.
- 24 UDP-N-acetylglucosamine + Isoheptadecanoyllipoteichoic acid (n=24), linked, unsubstituted ⇌ 24 UDP + Isoheptadecanoyllipoteichoic acid (n=24), linked, N-acetyl-D-glucosamine in the cytoplasm. isoheptadecanoyl-lipoteichoic acid synthesis (n=24), linked, N-acetylglucosamine substituted (EC 2.7.8.-), encoded by kb|g.236111.CDS.72.
- 24 UDP-N-acetylglucosamine + Anteisopentadecanoyllipoteichoic acid (n=24), linked, unsubstituted ⇌ 24 UDP + Anteisopentadecanoyllipoteichoic acid (n=24), linked, N-acetyl-D-glucosamine in the cytoplasm. anteisopentadecanoyl-lipoteichoic acid synthesis (n=24), linked, N-acetylglucosamine substituted (EC 2.7.8.-), encoded by kb|g.236111.CDS.72.
- UDP-N-acetylglucosamine + Undecaprenylphosphate ⇌ UMP + Undecaprenyl diphospho N-acetyl-glucosamine in the cytoplasm. UDP-N-acetylglucosamine:undecaprenylphosphate N-acetylglucosamine -1-phosphate transferase (EC 2.7.8.33), encoded by kb|g.236111.CDS.72.
- Isopentadecanoyllipoteichoic acid (n=24), linked, unsubstituted + 24 UDP-N-acetylglucosamine ⇌ 24 UDP + Isopentadecanoyllipoteichoic acid (n=24), linked, N-acetyl-D-glucosamine in the cytoplasm. isopentadecanoyl-lipoteichoic acid synthesis (n=24), linked, N-acetylglucosamine substituted (EC 2.7.8.-), encoded by kb|g.236111.CDS.72.